4-oxopentanoate degradation in an organism or community that the file does not name
Subsystem of MGYG000317366.gff (ParkinsonLab/ChickenGIT_modeling), a genome-scale metabolic model of an organism or community that the file does not name. It holds 10 reactions and 1 gene.

- ATP + CoA + Butyrate -> PPi + H+ + AMP + Butyryl-CoA in the cytosol. Butanoate:CoA ligase (AMP-forming) (EC 6.2.1.3), no gene assigned.
- NADP + (R)-3-Hydroxyacyl-CoA <-> H+ + NADPH + 3-Oxoacyl-CoA in the cytosol. (3R)-3-Hydroxyacyl-CoA:NADP+ oxidoreductase (EC 1.1.1.36), encoded by MGYG000317366_28_11663_12394.
- NAD + M_3_Hydroxybutyryl_CoA <-> 2 H+ + NADH + Acetoacetyl-CoA in the cytosol. 3_Hydroxybutyryl_CoA_reductase (EC 1.1.1.36), encoded by MGYG000317366_28_11663_12394.
- H+ + NADPH + Acetoacetyl-CoA -> NADP + (R)-3-Hydroxybutanoyl-CoA in the cytosol. (R)-3-Hydroxybutanoyl-CoA:NADP+ oxidoreductase (EC 1.1.1.36), encoded by MGYG000317366_28_11663_12394.
- 2 H+ + NADPH + Acetoacetyl-CoA -> NADP + 3-Hydroxybutanoyl-CoA in the cytosol. (S)-3-Hydroxybutanoyl-CoA:NADP+ oxidoreductase (EC 1.1.1.36), encoded by MGYG000317366_28_11663_12394.
- H+ + NADPH + 3-Oxodecanoyl-CoA <-> NADP + (R)-Hydroxydecanoyl-CoA in the cytosol. (3R)-3-Hydroxyacyl-CoA:NADP+ oxidoreductase (EC 1.1.1.36), encoded by MGYG000317366_28_11663_12394.
- H+ + NADPH + 3-Oxododecanoyl-CoA <-> NADP + (R)-3-Hydroxydodecanoyl-CoA in the cytosol. (R)-Hydroxyacyl-CoA:NADP oxidoreductase (EC 1.1.1.36), encoded by MGYG000317366_28_11663_12394.
- H+ + NADPH + 3-Oxotetradecanoyl-CoA <-> NADP + (R)-3-hydroxytetradecanoyl-coa in the cytosol. (3R)-3-Hydroxyacyl-CoA:NADP+ oxidoreductase (EC 1.1.1.36), encoded by MGYG000317366_28_11663_12394.
- H+ + NADPH + 3-Oxohexanoyl-CoA <-> NADP + (R)-Hydroxyhexanoyl-CoA in the cytosol. (3R)-3-Hydroxyacyl-CoA:NADP+ oxidoreductase (EC 1.1.1.36), encoded by MGYG000317366_28_11663_12394.
- H+ + NADPH + 3-Oxooctanoyl-CoA <-> NADP + (R)-Hydroxyoctanoyl-CoA in the cytosol. (3R)-3-Hydroxyacyl-CoA:NADP+ oxidoreductase (EC 1.1.1.36), encoded by MGYG000317366_28_11663_12394.